Fatty acid elongation in Nitrosococcus halophilus (strain Nc4)
Subsystem of Path2Models BMID000000141133, a genome-scale metabolic model of Nitrosococcus halophilus (strain Nc4). It holds 25 reactions and 11 genes.
The model assigns no subsystems; reactions are grouped by the KEGG pathway of their KEGG reaction, so a group may be only a fragment of its pathway. Arrows are two-way because the pipeline did not curate directions.

1. butanoyl-CoA:acetyl-CoA C-butanoyltransferase (MNXR343_i), EC 2.3.1.155, 2.3.1.16, 2.3.1.9
   CoA + 3-oxohexanoyl-CoA <=> acetyl-CoA(4-) + butanoyl-CoA  (intracellular)
   Genes: Nhal_2480 or Nhal_2498 or Nhal_2076

2. Hexanoyl-CoA:acetyl-CoA C-acyltransferase (MNXR344_i), EC 2.3.1.155, 2.3.1.16, 2.3.1.9
   CoA + 3-oxooctanoyl-CoA <=> acetyl-CoA(4-) + hexanoyl-CoA  (intracellular)
   Genes: Nhal_2076

3. Octanoyl-CoA:acetyl-CoA C-acyltransferase (MNXR345_i), EC 2.3.1.155, 2.3.1.16, 2.3.1.9
   CoA + 3-oxodecanoyl-CoA <=> acetyl-CoA(4-) + octanoyl-CoA(4-)  (intracellular)
   Genes: Nhal_2076

4. Decanoyl-CoA:acetyl-CoA C-acyltransferase (MNXR346_i), EC 2.3.1.155, 2.3.1.16, 2.3.1.9
   CoA + 3-oxolauroyl-CoA <=> acetyl-CoA(4-) + decanoyl-CoA  (intracellular)
   Genes: Nhal_2076

5. Lauroyl-CoA:acetyl-CoA C-acyltransferase (MNXR347_i), EC 2.3.1.155, 2.3.1.16, 2.3.1.9
   CoA + 3-oxotetradecanoyl-CoA <=> acetyl-CoA(4-) + lauroyl-CoA(4-)  (intracellular)
   Genes: Nhal_2076

6. myristoyl-CoA:acetylCoA C-myristoyltransferase (MNXR348_i), EC 2.3.1.155, 2.3.1.16, 2.3.1.9
   CoA + 3-oxopalmitoyl-CoA(4-) <=> acetyl-CoA(4-) + myristoyl-CoA(4-)  (intracellular)
   Genes: Nhal_2076

7. trans-Tetradec-2-enoyl-CoA reductase (MNXR15513_i), EC 1.3.1.38, 1.3.1.8
   H(+) + NADPH + trans-tetradec-2-enoyl-CoA <=> myristoyl-CoA(4-) + NADP(+)  (intracellular)
   Genes: Nhal_2075

8. hexadecanoyl-CoA:NADP+ trans-2-oxidoreductase (MNXR14765_i), EC 1.3.1.38, 1.3.1.8
   H(+) + (E)-hexadec-2-enoyl-CoA + NADPH <=> NADP(+) + palmitoyl-CoA  (intracellular)
   Genes: Nhal_2075

9. trans-Dodec-2-enoyl-CoA reductase (MNXR15466_i), EC 1.3.1.38, 1.3.1.8
   H(+) + NADPH + trans-dodec-2-enoyl-CoA(4-) <=> lauroyl-CoA(4-) + NADP(+)  (intracellular)
   Genes: Nhal_2075

10. trans-Dec-2-enoyl-CoA reductase (MNXR15771_i), EC 1.3.1.38, 1.3.1.8
   H(+) + trans-dec-2-enoyl-CoA + NADPH <=> decanoyl-CoA + NADP(+)  (intracellular)
   Genes: Nhal_2075

11. trans-Oct-2-enoyl-CoA reductase (MNXR11079_i), EC 1.3.1.38, 1.3.1.8
   H(+) + NADPH + trans-oct-2-enoyl-CoA <=> octanoyl-CoA(4-) + NADP(+)  (intracellular)
   Genes: Nhal_2075

12. trans-Hex-2-enoyl-CoA reductase (MNXR11078_i), EC 1.3.1.38, 1.3.1.8
   H(+) + NADPH + trans-hex-2-enoyl-CoA <=> NADP(+) + hexanoyl-CoA  (intracellular)
   Genes: Nhal_2075

13. Palmitoyl-CoA hydrolase (MNXR1988_i), EC 3.1.2.2, 3.1.2.22
   H2O + palmitoyl-CoA <=> H(+) + palmitate + CoA  (intracellular)
   Genes: Nhal_2477 or Nhal_2580 or Nhal_2478 or Nhal_3081

14. (S)-hydroxyhexanoyl-CoA:NAD+ oxidoreductase (MNXR2901_i), EC 1.1.1.211, 1.1.1.35
   H(+) + NADH(2-) + 3-oxohexanoyl-CoA <=> (S)-3-hydroxyhexanoyl-CoA + NAD(+)  (intracellular)
   Genes: Nhal_2077 or Nhal_2479

15. (S)-Hydroxyhexanoyl-CoA hydro-lyase (MNXR1866_i), EC 4.2.1.-, 4.2.1.17, 4.2.1.74
   H2O + trans-hex-2-enoyl-CoA <=> (S)-3-hydroxyhexanoyl-CoA  (intracellular)
   Genes: Nhal_2077 or Nhal_2479

16. (S)-hydroxyoctanoyl-CoA:NAD+ oxidoreductase (MNXR2902_i), EC 1.1.1.211, 1.1.1.35
   H(+) + NADH(2-) + 3-oxooctanoyl-CoA <=> (S)-3-hydroxyoctanoyl-CoA + NAD(+)  (intracellular)
   Genes: Nhal_2077 or Nhal_2479

17. (S)-Hydroxyoctanoyl-CoA hydro-lyase (MNXR1867_i), EC 4.2.1.17, 4.2.1.74
   H2O + trans-oct-2-enoyl-CoA <=> (S)-3-hydroxyoctanoyl-CoA  (intracellular)
   Genes: Nhal_2077 or Nhal_2479

18. (S)-hydroxydecanoyl-CoA:NAD+ oxidoreductase (MNXR2903_i), EC 1.1.1.211, 1.1.1.35
   H(+) + NADH(2-) + 3-oxodecanoyl-CoA <=> (S)-3-hydroxydecanoyl-CoA + NAD(+)  (intracellular)
   Genes: Nhal_2077 or Nhal_2479

19. (S)-Hydroxydecanoyl-CoA hydro-lyase (MNXR1868_i), EC 4.2.1.17, 4.2.1.74
   H2O + trans-dec-2-enoyl-CoA <=> (S)-3-hydroxydecanoyl-CoA  (intracellular)
   Genes: Nhal_2077 or Nhal_2479 or MetaCyc_GHH2_2536_MONOMER

20. (S)-3-hydroxydodecanoyl-CoA:NAD+ oxidoreductase (MNXR2904_i), EC 1.1.1.211, 1.1.1.35
   H(+) + NADH(2-) + 3-oxolauroyl-CoA <=> (S)-3-hydroxylauroyl-CoA + NAD(+)  (intracellular)
   Genes: Nhal_2077 or Nhal_2479

21. (S)-3-Hydroxydodecanoyl-CoA hydro-lyase (MNXR1869_i), EC 4.2.1.17, 4.2.1.74
   H2O + trans-dodec-2-enoyl-CoA(4-) <=> (S)-3-hydroxylauroyl-CoA  (intracellular)
   Genes: Nhal_2077 or Nhal_2479

22. (S)-3-Hydroxytetradecanoyl-CoA:NAD+ oxidoreductase (MNXR2905_i), EC 1.1.1.211, 1.1.1.35
   H(+) + NADH(2-) + 3-oxotetradecanoyl-CoA <=> (S)-3-hydroxytetradecanoyl-CoA + NAD(+)  (intracellular)
   Genes: Nhal_2077 or Nhal_2479

23. (S)-3-Hydroxytetradecanoyl-CoA hydro-lyase (MNXR1870_i), EC 4.2.1.17, 4.2.1.74
   H2O + trans-tetradec-2-enoyl-CoA <=> (S)-3-hydroxytetradecanoyl-CoA  (intracellular)
   Genes: Nhal_2077 or Nhal_2479

24. (S)-3-Hydroxyhexadecanoyl-CoA:NAD+ oxidoreductase (MNXR2906_i), EC 1.1.1.211, 1.1.1.35
   H(+) + NADH(2-) + 3-oxopalmitoyl-CoA(4-) <=> NAD(+) + (S)-3-hydroxypalmitoyl-CoA  (intracellular)
   Genes: Nhal_2077 or Nhal_2479

25. (S)-3-Hydroxyhexadecanoyl-CoA hydro-lyase (MNXR1871_i), EC 4.2.1.17, 4.2.1.74
   H2O + (E)-hexadec-2-enoyl-CoA <=> (S)-3-hydroxypalmitoyl-CoA  (intracellular)
   Genes: Nhal_2077 or Nhal_2479